Thiamine metabolism - Ehrlichia chaffeensis West Paces
KEGG pathway echp00730
Organism: Ehrlichia chaffeensis West Paces (Prokaryotes > Bacteria > Alphaproteobacteria > Ehrlichia)
Projected from a reference pathway through KEGG orthologs, so not all of it need apply to this organism.
Class: Metabolism > Metabolism of cofactors and vitamins

[Thiamine biosynthesis, prokaryotes, AIR (+ DXP/glycine) => TMP/TPP (module M00895, partly present)]
Step 1: Sulfur-carrier protein => Adenylyl-[sulfur-carrier protein]. Reaction R07459. No gene is listed for this step.
Step 2: Adenylyl-[sulfur-carrier protein] => Thiocarboxy-[sulfur-carrier protein]. Reaction R07461. No gene is listed for this step.
Step 3: New starting compound: Glycine => Iminoglycine. Glycine + Oxygen <=> Iminoglycine + Hydrogen peroxide (R07463, EC 1.4.3.19). Catalysed by glycine oxidase: ECHWP_0384.
Step 4: 1-Deoxy-D-xylulose 5-phosphate + Iminoglycine + Thiocarboxy-[sulfur-carrier protein] => 2-[(2R,5Z)-2-Carboxy-4-methylthiazol-5(2H)-ylidene]ethyl phosphate. 1-Deoxy-D-xylulose 5-phosphate + Iminoglycine + Thiocarboxy-[sulfur-carrier protein] <=> 2-[(2R,5Z)-2-Carboxy-4-methylthiazol-5(2H)-ylidene]ethyl phosphate + Sulfur-carrier protein + 2 H2O (R10247, EC 2.8.1.10). Catalysed by thiazole synthase: ECHWP_0169.
Step 5: 2-[(2R,5Z)-2-Carboxy-4-methylthiazol-5(2H)-ylidene]ethyl phosphate => 2-(2-Carboxy-4-methylthiazol-5-yl)ethyl phosphate. Reaction R09977. No gene is listed for this step.
Step 6: New starting compound: Aminoimidazole ribotide => 4-Amino-2-methyl-5-(phosphooxymethyl)pyrimidine. Aminoimidazole ribotide + S-Adenosyl-L-methionine <=> 4-Amino-2-methyl-5-(phosphooxymethyl)pyrimidine + 5'-Deoxyadenosine + L-Methionine + Formate + CO (R03472, EC 4.1.99.17). Catalysed by phosphomethylpyrimidine synthase: thiC (ECHWP_0705).
Step 7: 4-Amino-2-methyl-5-(phosphooxymethyl)pyrimidine => 4-Amino-5-hydroxymethyl-2-methylpyrimidine diphosphate. ATP + 4-Amino-2-methyl-5-(phosphooxymethyl)pyrimidine <=> ADP + 4-Amino-5-hydroxymethyl-2-methylpyrimidine diphosphate (R04509, EC 2.7.4.7). Catalysed by hydroxymethylpyrimidine/phosphomethylpyrimidine kinase: thiD (ECHWP_0806).
Step 8: 4-Amino-5-hydroxymethyl-2-methylpyrimidine diphosphate + 2-(2-Carboxy-4-methylthiazol-5-yl)ethyl phosphate => Thiamin monophosphate. 4-Amino-5-hydroxymethyl-2-methylpyrimidine diphosphate + 2-(2-Carboxy-4-methylthiazol-5-yl)ethyl phosphate <=> Thiamin monophosphate + Diphosphate + CO2 (R10712, EC 2.5.1.3). Catalysed by thiamine-phosphate pyrophosphorylase: thiE (ECHWP_0786).
Step 9: Thiamin monophosphate => Thiamin diphosphate. ATP + Thiamin monophosphate <=> ADP + Thiamin diphosphate (R00617, EC 2.7.4.16). Catalysed by thiamine-monophosphate kinase: thiL (ECHWP_0459).

[Thiamine salvage pathway, HMP/HET => TMP (module M00899, partly present)]
Step 1: 5-(2-Hydroxyethyl)-4-methylthiazole => 4-Methyl-5-(2-phosphooxyethyl)thiazole. Reaction R04448. No gene is listed for this step.
Step 2: New starting compound: 4-Amino-5-hydroxymethyl-2-methylpyrimidine => 4-Amino-2-methyl-5-(phosphooxymethyl)pyrimidine. ATP + 4-Amino-5-hydroxymethyl-2-methylpyrimidine <=> ADP + 4-Amino-2-methyl-5-(phosphooxymethyl)pyrimidine (R03471, EC 2.7.1.49). Catalysed by hydroxymethylpyrimidine/phosphomethylpyrimidine kinase: thiD.
Step 3: 4-Amino-2-methyl-5-(phosphooxymethyl)pyrimidine => 4-Amino-5-hydroxymethyl-2-methylpyrimidine diphosphate. Reaction R04509 (thiD), as in step 7 of module M00895.
Step 4: 4-Amino-5-hydroxymethyl-2-methylpyrimidine diphosphate + 4-Methyl-5-(2-phosphooxyethyl)thiazole => Thiamin monophosphate. 4-Amino-5-hydroxymethyl-2-methylpyrimidine diphosphate + 4-Methyl-5-(2-phosphooxyethyl)thiazole <=> Diphosphate + Thiamin monophosphate (R03223, EC 2.5.1.3). Catalysed by thiamine-phosphate pyrophosphorylase: thiE.

[Further reactions]
* Thiamin diphosphate => Thiamin triphosphate. Thiamin diphosphate + ADP <=> Thiamin triphosphate + AMP (R11319, EC 2.7.4.3). Catalysed by adenylate kinase: ECHWP_0364.
* [Enzyme]-cysteine + L-Cysteine => [Enzyme]-S-sulfanylcysteine. [Enzyme]-cysteine + L-Cysteine <=> [Enzyme]-S-sulfanylcysteine + L-Alanine (R07460, EC 2.8.1.7). Catalysed by cysteine desulfurase: ECHWP_0549, iscS (ECHWP_0550).
